AGORA2 Salmonella enterica subsp enterica serovar Newport str SL254: Vitamin B12 metabolism
Organism: Salmonella enterica subsp enterica serovar Newport str SL254
36 reactions and 31 genes.

1. adenosylcobinamide-phosphate synthase, EC 6.3.1.10
   adenosyl-cobyric acid + 1-Aminopropan-2-ol + ATP => Adenosyl cobinamide + ADP + H+ + phosphate  (cytosol)
   Genes: 423368.8.1420.peg or 423368.8.2285_35.peg

2. Adenosyl cobinamide kinase, EC 2.7.1.156
   Adenosyl cobinamide + ATP => Adenosyl cobinamide phosphate + ADP + H+  (cytosol)
   Genes: MB33_RS08275 or (WP_000951820.1 or MB33_RS17625)

3. Adenosyl cobinamide phosphate guanyltransferase, EC 2.7.1.156
   Adenosyl cobinamide phosphate + GTP + H+ => Adenosine-GDP-cobinamide + Diphosphate  (cytosol)
   Genes: 423368.8.2285_35.peg

4. Adenosylcobalamin 5-phosphate synthase, EC 3.1.3.73
   Adenosine-GDP-cobinamide + N1-(alpha-D-ribosyl)-5,6-dimethylbenzimidazole => Adenosylcobalamin + GMP + H+  (cytosol)
   Genes: 423368.8.2284_37.peg

5. Adenosyl cobinamide kinase (GTP), EC 2.7.1.156
   Adenosyl cobinamide + GTP => Adenosyl cobinamide phosphate + GDP + H+  (cytosol)
   Genes: MB33_RS08275 or (MB33_RS17625 or WP_000951820.1)

6. Cobinamide adenyltransferase, EC 2.5.1.17
   ATP + Cobinamide + H+ <=> Adenosyl cobinamide + triphosphate(5-)  (cytosol)
   Genes: MB33_RS09875

7. NADH cobIIalamin oxidoreductase, EC 1.16.1.4
   2 Cob(I)alamin + H+ + NAD+ <=> 2 Cob(II)alamin + NADH  (cytosol)
   Genes: MB33_RS08100

8. precorrin-3B C17-methyltransferase, EC 2.1.1.131
   S-Adenosyl-L-methionine + cobalt-precorrin 3 => S-Adenosyl-L-homocysteine + cobalt-precorrin 4  (cytosol)
   Genes: 423368.8.2294_9.peg or 423368.8.2295_9.peg

9. S adenosyl L methionine precorrin 1 C methyltransferase
   S-Adenosyl-L-methionine + Precorrin 1 <=> S-Adenosyl-L-homocysteine + dihydrosirohydrochlorin  (cytosol)
   Genes: MB33_RS20690

10. S adenosyl L methionine uroporphyrinogen III C methyltransferase
   S-Adenosyl-L-methionine + Uroporphyrinogen III <=> S-Adenosyl-L-homocysteine + H+ + Precorrin 1  (cytosol)
   Genes: MB33_RS20690

11. precorrin-2 C20-methyltransferase, EC 2.1.1.130
   S-Adenosyl-L-methionine + dihydrosirohydrochlorin => S-Adenosyl-L-homocysteine + H+ + Precorrin 3 A  (cytosol)
   Genes: 423368.8.2291.peg

12. sirohydrochlorin dehydrogenase (NAD), EC 1.3.1.76, 2.1.1.107
   dihydrosirohydrochlorin + NAD+ => H+ + NADH + sirohydrochlorin  (cytosol)
   Genes: 423368.8.3770_1_2.peg or 423368.8.3770_1_2.peg

13. sirohydrochlorin cobaltochelatase, irreversible, EC 4.99.1.3
   Co2+ + sirohydrochlorin => cobalt-precorrin 2 + H+  (cytosol)
   Genes: 423368.8.2292_3.peg

14. sirohydrochlorin ferrochelatase, EC 2.1.1.107, 1.3.1.76, 4.99.1.4
   Fe2+ + sirohydrochlorin => 3 H+ + Siroheme  (cytosol)
   Genes: MB33_RS20690 or MB33_RS08240

15. precorrin-4 C11-methyltransferase, EC 2.1.1.133
   S-Adenosyl-L-methionine + cobalt-precorrin 4 => S-Adenosyl-L-homocysteine + cobalt-precorrin 5 + H+  (cytosol)

16. precorrin-5 C1-methyltransferase, EC 2.1.1.-
   S-Adenosyl-L-methionine + cobalt-precorrin 5 + H2O => Acetaldehyde + S-Adenosyl-L-homocysteine + cobalt-precorrin 6 + H+  (cytosol)

17. precorrin-6A reductase, EC 1.3.1.54
   cobalt-precorrin 6 + H+ + NADPH => cobalt-dihydro-precorrin 6 + NADP+  (cytosol)
   Genes: 423368.8.2293_15.peg

18. precorrin-6Y C5,15-methyltransferase (decarboxylating), EC 2.1.1.132
   2 S-Adenosyl-L-methionine + cobalt-dihydro-precorrin 6 => 2 S-Adenosyl-L-homocysteine + CO2 + cobalt-precorrin 8 + H+  (cytosol)
   Genes: 423368.8.2298_21.peg

19. precorrin-8X methylmutase, EC 5.4.1.2
   cobalt-precorrin 8 <=> Cobyrinate  (cytosol)
   Genes: 423368.8.2300_24.peg

20. Cob(II)yrinate a,c-diamide synthase (glutamine-hydrolysing), EC 6.3.1.-
   2 ATP + Cobyrinate + 2 L-glutamine + H2O => 2 ADP + Cob(II)yrinate a,c diamide + 2 L-glutamate + H+ + Diphosphate  (cytosol)
   Genes: 423368.8.2302_27.peg

21. cob(II)yrinic acid a,c-diamide reductase, EC 1.16.8.1
   2 Cob(II)yrinate a,c diamide + NADH => 2 Cob(I)yrinate a,c diamide + H+ + NAD+  (cytosol)

22. cob(I)yrinic acid a,c-diamide adenosyltransferase, EC 2.5.1.17
   ATP + Cob(I)yrinate a,c diamide + H+ => Adenosyl cobyrinate diamide + triphosphate(5-)  (cytosol)
   Genes: 423368.8.1949_31.peg or 423368.8.2317_31.peg or 423368.8.2733_31.peg

23. Precorrin-5 C1-methyltransferase, step 2
   S-Adenosyl-L-methionine + Cobalt-precorrin-5b => S-Adenosyl-L-homocysteine + cobalt-precorrin 6  (cytosol)
   Genes: 423368.8.2299_13.peg

24. Oxygen Independent coproporphyrinogen-III oxidase, EC 1.3.99.22
   2 S-Adenosyl-L-methionine + Coproporphyrinogen III => 2 CO2 + 2 5-Deoxyadenosine + 2 L-methionine + Protoporphyrinogen IX  (cytosol)
   Genes: MB33_RS00885

25. protoporphyrinogen oxidase (anaerobic), EC 1.3.3.4
   3 Fumarate + Protoporphyrinogen IX => Protoporphyrin + 3 Succinate  (cytosol)
   Genes: MB33_RS00800

26. L threonine kinase, EC 2.7.1.177
   ATP + L-threonine => ADP + H+ + L-Threonine O-3-phosphate  (cytosol)

27. threonine-phosphate decarboxylase, EC 4.1.1.81
   H+ + L-Threonine O-3-phosphate => D-1-Aminopropan-2-ol O-phosphate + CO2  (cytosol)
   Genes: 423368.8.830.peg

28. adenosylcobinamide-phosphate synthase, EC 6.3.1.10
   adenosyl-cobyric acid + D-1-Aminopropan-2-ol O-phosphate + ATP => Adenosyl cobinamide phosphate + ADP + H+ + phosphate  (cytosol)
   Genes: 423368.8.2301_33.peg

29. precorrin-3B C17-methyltransferase, EC 2.1.1.131
   S-Adenosyl-L-methionine + Precorrin 3B => S-Adenosyl-L-homocysteine + 3 H+ + Precorrin 4  (cytosol)
   Genes: 423368.8.2294_9.peg or 423368.8.2295_9.peg

30. precorrin-4 C11-methyltransferase, EC 2.1.1.133
   S-Adenosyl-L-methionine + Precorrin 4 => S-Adenosyl-L-homocysteine + H+ + Precorrin 5  (cytosol)
   Genes: 423368.8.2296.peg

31. precorrin-6A reductase, EC 1.3.1.54
   H+ + NADPH + Precorrin 6A => NADP+ + Precorrin 6B  (cytosol)
   Genes: 423368.8.2293_15.peg

32. precorrin-6Y C5,15-methyltransferase (decarboxylating), EC 2.1.1.132
   2 S-Adenosyl-L-methionine + Precorrin 6B => 2 S-Adenosyl-L-homocysteine + CO2 + 2 H+ + Precorrin 8  (cytosol)
   Genes: 423368.8.2297_17.peg

33. precorrin-8X methylmutase, EC 5.4.1.2
   H+ + Precorrin 8 => Hydrogenobyrinate  (cytosol)
   Genes: 423368.8.2300_24.peg

34. Hydrogenobyrinate  <=> Hydrogenobyrinate a,c diamide, EC 6.3.5.9, 6.3.5.11
   2 ATP + 2 L-glutamine + H2O + Hydrogenobyrinate => 2 ADP + 2 L-glutamate + H+ + Hydrogenobyrinate a,c diamide + Diphosphate  (cytosol)
   Genes: 423368.8.2302_27.peg

35. cobaltochelatase, EC 6.6.1.2
   ATP + Co2+ + H2O + Hydrogenobyrinate a,c diamide => ADP + Cob(II)yrinate a,c diamide + 3 H+ + phosphate  (cytosol)
   Genes: 423368.8.85_44.peg

36. alpha-ribazole 5-phosphate phosphatase, EC 3.1.3.-
   N1-(5-Phospho-alpha-D-ribosyl)-5,6-dimethylbenzimidazole + H2O => phosphate + N1-(alpha-D-ribosyl)-5,6-dimethylbenzimidazole  (cytosol)
   Genes: MB33_RS14885

Genes: 423368.8.2285_35.peg, 423368.8.1420.peg, 423368.8.2301_33.peg, MB33_RS08275, WP_000951820.1, MB33_RS17625, 423368.8.2284_37.peg, MB33_RS09875, MB33_RS08100, 423368.8.85_44.peg, 423368.8.2294_9.peg, 423368.8.2295_9.peg, 423368.8.2299_13.peg, 423368.8.2298_21.peg, 423368.8.2293_15.peg, 423368.8.2300_24.peg, MB33_RS00885, 423368.8.1949_31.peg, 423368.8.2317_31.peg, 423368.8.2733_31.peg, 423368.8.2302_27.peg, MB33_RS20690, 423368.8.2296.peg, 423368.8.2291.peg, 423368.8.2297_17.peg, MB33_RS00800, MB33_RS14885, 423368.8.2292_3.peg, 423368.8.3770_1_2.peg, MB33_RS08240, 423368.8.830.peg